Serinicoccus-marinus (paromita98/RECONSTRUCTION-OF-GENOME-SCALE-METABOLIC-MODEL): L-homocysteine biosynthesis
Organism: Serinicoccus marinus
3 reactions and 4 genes.

1. O-acetyl-L-homoserine:methanethiol 3-amino-3-carboxypropyltransferase, EC 2.5.1.49
   MTTL + O-Acetyl-L-homoserine => H+ + L-Methionine + Acetate  (cytosol)
   Genes: NZ_CP043808_1_2848723_2850042 or NZ_CP043808_1_2942709_2941543
   KEGG R00651; MetaNetX MNXR95634

2. O-acetyl-L-homoserine:hydrogen sulfide S-(3-amino-3-carboxypropyl)transferase, EC 2.5.1.49
   O-Acetyl-L-homoserine + H2S => Acetate + Homocysteine  (cytosol)
   Genes: NZ_CP043808_1_2848723_2850042 or NZ_CP043808_1_2942709_2941543
   KEGG R01287; MetaNetX MNXR95631

3. O3-acetyl-L-serine:thiosulfate 2-amino-2-carboxyethyltransferase (reducing, L-cysteine-forming), EC 2.5.1.49
   O-Acetyl-L-serine + H2S2O3 + trdrd => H+ + Acetate + Sulfite + L-Cysteine + trdox  (cytosol)
   Genes: NZ_CP043808_1_251513_252016 or NZ_CP043808_1_2848723_2850042 or NZ_CP043808_1_2893679_2892759 or NZ_CP043808_1_2942709_2941543
   KEGG R04859; MetaNetX MNXR95636

Genes: NZ_CP043808_1_2848723_2850042, NZ_CP043808_1_2942709_2941543, NZ_CP043808_1_251513_252016, NZ_CP043808_1_2893679_2892759